Gut microbiome atlas model msp_0104: Glutathione metabolism
Organism: Emergencia timonensis (metagenomic species pangenome msp_0104)
5 reactions.
The model file names no subsystems; reactions are grouped by the subsystem or pathway that their identifiers have in BiGG, VMH, KEGG or MetaCyc, so a group may be only a fragment of its pathway.

- NADPH + H+ + Oxidized glutathione → NADP + 2 GSH in the cytosol. glutathione:NADP+ oxidoreductase (EC 1.6.4.2, 1.8.1.7), no gene assigned.
- H2O + GSH ⇌ L-Glutamate + Cys-Gly in the cytosol. glutathione hydralase (periplasmic) (EC 2.3.2.2, 3.4.11.4), no gene assigned.
- H2O + Cys-Gly ⇌ Glycine + L-Cysteine in the cytosol. membrane alanyl aminopeptidase (EC 3.4.11.2, 3.4.11.1, 3.4.11.23, 3.4.13.3), no gene assigned.
- H2O + 2'-Deoxyribonucleoside diphosphate + Tryparedoxin disulfide → 2 H+ + Ribonucleoside diphosphate + Tryparedoxin in the cytosol. 2'-deoxyribonucleoside-diphosphate:tryparedoxin-disulfide (EC 1.17.4.1), no gene assigned.
- TSH + Ribonucleoside diphosphate → H2O + TSST + 2'-Deoxyribonucleoside diphosphate in the cytosol. 2'-deoxyribonucleoside-diphosphate:trypanothione-disulfide (EC 1.17.4.1), no gene assigned.